Glycine, serine and threonine metabolism - Geobacillus sp. JS12
KEGG pathway gej00260
Organism: Geobacillus sp. JS12 (Prokaryotes > Bacteria > Bacilli > Geobacillus)
Derived from the reference map by orthology, which does not show that the pathway is active here.
Class: Metabolism > Amino acid metabolism

Glycine cleavage system (module M00621, complete in this genome):
1. Glycine + Lipoylprotein <=> [Protein]-S8-aminomethyldihydrolipoyllysine + CO2 (R03425, EC 1.4.4.2). Catalysed by glycine cleavage system P protein (glycine dehydrogenase) subunit 1: A0V43_10020; glycine cleavage system P protein (glycine dehydrogenase) subunit 2: A0V43_10015.
2. [Protein]-S8-aminomethyldihydrolipoyllysine + Tetrahydrofolate <=> Dihydrolipoylprotein + 5,10-Methylenetetrahydrofolate + Ammonia (R04125, EC 2.1.2.10). Catalysed by glycine cleavage system T protein (aminomethyltransferase): A0V43_10025.
3. Dihydrolipoylprotein => Lipoylprotein. Dihydrolipoylprotein + NAD+ <=> Lipoylprotein + NADH + H+ (R03815, EC 1.8.1.4). Catalysed by dihydrolipoyl dehydrogenase: A0V43_02480, A0V43_09775.
4. From the substrate of step 2: Glycine + Tetrahydrofolate => Ammonia + 5,10-Methylenetetrahydrofolate. Glycine + Tetrahydrofolate + NAD+ <=> 5,10-Methylenetetrahydrofolate + Ammonia + CO2 + NADH + H+ (R01221, EC 1.4.1.27). Catalysed by glycine cleavage system P protein (glycine dehydrogenase) subunit 1: A0V43_10020; glycine cleavage system P protein (glycine dehydrogenase) subunit 2: A0V43_10015; dihydrolipoyl dehydrogenase: A0V43_02480, A0V43_09775; glycine cleavage system T protein (aminomethyltransferase): A0V43_10025; glycine cleavage system H protein: A0V43_12910.

Threonine biosynthesis, aspartate => homoserine => threonine (module M00018, partly present):
1. L-Aspartate => 4-Phospho-L-aspartate. ATP + L-Aspartate <=> ADP + 4-Phospho-L-aspartate (R00480, EC 2.7.2.4). Catalysed by aspartate kinase: A0V43_03520, A0V43_13810.
2. 4-Phospho-L-aspartate => L-Aspartate 4-semialdehyde. L-Aspartate 4-semialdehyde + Orthophosphate + NADP+ <=> 4-Phospho-L-aspartate + NADPH + H+ (R02291, EC 1.2.1.11). Catalysed by aspartate-semialdehyde dehydrogenase: A0V43_03515.
3. L-Aspartate 4-semialdehyde <=> L-Homoserine. L-Homoserine + NAD+ <=> L-Aspartate 4-semialdehyde + NADH + H+ (R01773, EC 1.1.1.3). Catalysed by homoserine dehydrogenase: A0V43_12720. Alternatively: L-Homoserine + NADP+ <=> L-Aspartate 4-semialdehyde + NADPH + H+ (R01775, EC 1.1.1.3). Catalysed by homoserine dehydrogenase: A0V43_12720.
4. L-Homoserine => O-Phospho-L-homoserine. Reaction R01771. No gene is listed for this step.
5. O-Phospho-L-homoserine => L-Threonine. O-Phospho-L-homoserine + H2O <=> L-Threonine + Orthophosphate (R01466, EC 4.2.3.1). Catalysed by threonine synthase: A0V43_06155, A0V43_12715.

Serine biosynthesis, glycerate-3P => serine (module M00020, partly present):
1. 3-Phospho-D-glycerate <=> 3-Phosphonooxypyruvate. 3-Phospho-D-glycerate + NAD+ <=> 3-Phosphonooxypyruvate + NADH + H+ (R01513, EC 1.1.1.95). Catalysed by D-3-phosphoglycerate dehydrogenase / 2-oxoglutarate reductase: A0V43_07410, A0V43_09220.
2. 3-Phosphonooxypyruvate <=> O-Phospho-L-serine. O-Phospho-L-serine + 2-Oxoglutarate <=> 3-Phosphonooxypyruvate + L-Glutamate (R04173, EC 2.6.1.52). Catalysed by phosphoserine aminotransferase: A0V43_00615.
3. O-Phospho-L-serine => L-Serine. Reaction R00582. No gene is listed for this step.

Further reactions:
  Glycine <=> L-Serine. 5,10-Methylenetetrahydrofolate + Glycine + H2O <=> Tetrahydrofolate + L-Serine (R00945, EC 2.1.2.1). Catalysed by glycine hydroxymethyltransferase: A0V43_14520.
  L-Serine => Pyruvate. L-Serine <=> Pyruvate + Ammonia (R00220, EC 4.3.1.19). Catalysed by threonine dehydratase: A0V43_05300, A0V43_06215.
  L-Cystathionine <=> L-Cysteine. L-Cystathionine + H2O <=> L-Cysteine + Ammonia + 2-Oxobutanoate (R01001, EC 4.4.1.1). Catalysed by cystathionine gamma-lyase / homocysteine desulfhydrase: A0V43_10570.
  L-Threonine => 2-Oxobutanoate. L-Threonine <=> 2-Oxobutanoate + Ammonia (R00996, EC 4.3.1.19). Catalysed by threonine dehydratase: A0V43_05300, A0V43_06215.
  L-Serine => L-Tryptophan. L-Serine + Indoleglycerol phosphate <=> L-Tryptophan + D-Glyceraldehyde 3-phosphate + H2O (R02722, EC 4.2.1.20). Catalysed by tryptophan synthase beta chain: A0V43_08255, A0V43_08975.
  D-Glycerate => 2-Phospho-D-glycerate. D-Glycerate + ATP <=> 2-Phospho-D-glycerate + ADP (R08572, EC 2.7.1.165). Catalysed by glycerate 2-kinase: A0V43_14985.
  2-Phospho-D-glycerate <=> 3-Phospho-D-glycerate (R01518, EC 5.4.2.12). Catalysed by 2,3-bisphosphoglycerate-independent phosphoglycerate mutase: A0V43_13110.

Modules complete in this genome:
  Glycine cleavage system (M00621)
